KBase model GCF_000550765.1: Reactions with no subsystem (part 1 of 2)
Organism: Komagataeibacter xylinus E25
247 reactions and 204 genes.

reaction | equation | compartment | EC | gene rule | PMID
palmitoyl-lipoteichoic acid synthesis (n=24), linked, glucose substituted | 24 UDP-glucose + Palmitoyllipoteichoic acid (n=24), linked, unsubstituted ⇌ 24 UDP + Palmitoyllipoteichoic acid (n=24), linked, glucose substituted | cytosol | 2.4.1.52 | H845_RS08280 | -
FACOAL160(ISO) | ATP + CoA + fa6 → PPi + AMP + fa6coa | cytosol | 6.2.1.3 | H845_RS04485 | -
isohexadecanoyl-1-acylglycerol-3-phosphate O-acyltransferase | fa6coa + 1-isohexadecanoyl-sn-glycerol 3-phosphate → CoA + H+ + 1,2-diisohexadecanoyl-sn-glycerol 3-phosphate | cytosol | 2.3.1.51 | H845_RS10370 and H845_RS13235 | -
isohexadecanoyl-phosphatidate cytidylyltransferase | CTP + 1,2-diisohexadecanoyl-sn-glycerol 3-phosphate ⇌ PPi + H+ + CDP-1,2-diisohexadecanoylglycerol | cytosol | 2.7.7.41 | H845_RS02560 | -
isohexadecanoyl-CDPdiacylglycerol-serine O-phosphatidyltransferase | L-Serine + CDP-1,2-diisohexadecanoylglycerol → CMP + 2 H+ + Diisohexadecanoylphosphatidylserine | cytosol | 2.7.8.8 | H845_RS10395 | -
isohexadecanoyl-phosphatidylserine decarboxylase | 2 H+ + Diisohexadecanoylphosphatidylserine ⇌ CO2 + Diisohexadecanoylphosphatidylethanolamine | cytosol | 4.1.1.65 | H845_RS10390 | -
isohexadecanoyl-CDPdiacylglycerol:sn-glycerol-3-phosphate 3-phosphatidyltransferase | Glycerol-3-phosphate + CDP-1,2-diisohexadecanoylglycerol ⇌ CMP + Diisohexadecanoylphosphatidylglycerophosphate | cytosol | 2.7.8.5 | H845_RS08785 | -
isohexadecanoyl-Phosphatidylglycerophosphate phosphohydrolase | H2O + Diisohexadecanoylphosphatidylglycerophosphate → Phosphate + H+ + Diisohexadecanoylphosphatidylglycerol | cytosol | 3.1.3.27 | H845_RS09165 | -
isohexadecanoyl-cardiolipin synthase | 2 Diisohexadecanoylphosphatidylglycerol ⇌ Glycerol + Isohexadecanoylcardiolipin (B. subtilis) | cytosol | - | H845_RS00610 and H845_RS09095 | -
stearoyl-cardiolipin synthase | 2 Phosphatidylglycerol dioctadecanoyl ⇌ Glycerol + Stearoylcardiolipin (B. subtilis) | cytosol | - | H845_RS00610 and H845_RS09095 | -
isoheptadecanoyl-cardiolipin synthase | 2 Diisoheptadecanoylphosphatidylglycerol ⇌ Glycerol + Isoheptadecanoylcardiolipin (B. subtilis) | cytosol | - | H845_RS00610 and H845_RS09095 | -
anteisoheptadecanoyl-cardiolipin synthase | 2 Dianteisoheptadecanoylphosphatidylglycerol ⇌ Glycerol + Anteisoheptadecanoylcardiolipin (B. subtilis) | cytosol | - | H845_RS00610 and H845_RS09095 | -
myristoyl-cardiolipin synthase | 2 Phosphatidylglycerol ditetradecanoyl ⇌ Glycerol + Myristoylcardiolipin (B. subtilis) | cytosol | - | H845_RS00610 and H845_RS09095 | -
isopentadecanoyl-cardiolipin synthase | 2 Diisopentadecanoylphosphatidylglycerol ⇌ Glycerol + Isopentadecanoylcardiolipin (B. subtilis) | cytosol | - | H845_RS00610 and H845_RS09095 | -
palmitoyl-cardiolipin synthase | 2 Phosphatidylglycerol dihexadecanoyl ⇌ Glycerol + Palmitoylcardiolipin (B. subtilis) | cytosol | - | H845_RS00610 and H845_RS09095 | -
isotetradecanoyl-cardiolipin synthase | 2 Diisotetradecanoylphosphatidylglycerol ⇌ Glycerol + Isotetradecanoylcardiolipin (B. subtilis) | cytosol | - | H845_RS00610 and H845_RS09095 | -
anteisopentadecanoyl-cardiolipin synthase | 2 Dianteisopentadecanoylphosphatidylglycerol ⇌ Glycerol + Anteisopentadecanoylcardiolipin (B. subtilis) | cytosol | - | H845_RS00610 and H845_RS09095 | -
GramNegativeBiomass auto biomass | 35.5403 H2O + 40.1102 ATP + 0.00309647 NAD + 0.00309647 NADP + 0.00309647 CoA + 0.00309647 FAD + 0.00309647 Pyridoxal phosphate + 0.00309647 S-Adenosyl-L-methionine + 0.219088 L-Glutamate + 0.00309647 Heme + 0.00309647 Mn2+ + 0.50987 Glycine + 0.00309647 Zn2+ + 0.427934 L-Alanine + 0.135407 GTP + 0.285438 L-Lysine + 0.200831 L-Aspartate + 0.00309647 GSH + 0.00309647 Sulfate + 0.246697 L-Arginine + 0.0841036 CTP + 0.219088 L-Glutamine + 0.179456 L-Serine + 0.00309647 TPP + 0.00309647 Cu2+ + 0.127801 L-Methionine + 0.0908319 UTP + 0.00309647 Ca2+ + 0.0472019 L-Tryptophan + 0.154519 L-Phenylalanine + 0.120677 L-Tyrosine + 0.0761465 L-Cysteine + 0.00309647 Tetrahydrofolate + 0.00309647 Cl- + 0.375389 L-Leucine + 0.0121422 dATP + 0.00309647 Putrescine + 0.0792636 L-Histidine + 0.184355 L-Proline + 0.200831 L-Asparagine + 0.00309647 Co2+ + 0.352233 L-Valine + 0.211073 L-Threonine + 0.00309647 Calomide + 0.00309647 10-Formyltetrahydrofolate + 0.00309647 K+ + 0.00309647 Riboflavin + 0.0198952 dGTP + 0.00309647 Mg + 0.00309647 Spermidine + 0.241799 L-Isoleucine + 0.00309647 5-Methyltetrahydrofolate + 0.0198952 dCTP + 0.0121422 TTP + 0.00309647 Siroheme + 0.0250106 Bactoprenyl diphosphate + 0.00309647 Fe2+ + 0.00309647 fe3 + 0.00309647 ACP + 0.00309647 2-Demethylmenaquinone 8 + 0.0250106 core oligosaccharide lipid A + 0.00309647 Menaquinone 8 + 0.010648 phosphatidylethanolamine dioctadecanoyl + 0.010648 Phosphatidylglycerol dioctadecanoyl + 0.00309647 Ubiquinone-8 + 0.0250106 Peptidoglycan polymer (n subunits) + 0.010648 Diisoheptadecanoylphosphatidylethanolamine + 0.010648 Dianteisoheptadecanoylphosphatidylethanolamine + 0.010648 Diisoheptadecanoylphosphatidylglycerol + 0.010648 Dianteisoheptadecanoylphosphatidylglycerol + 0.010648 Stearoylcardiolipin (B. subtilis) + 0.010648 Isoheptadecanoylcardiolipin (B. subtilis) + 0.010648 Anteisoheptadecanoylcardiolipin (B. subtilis) + Protein biosynthesis + DNA replication + RNA transcription → 40 ADP + 39.9969 Phosphate + 0.484593 PPi + 40 H+ + 0.00309647 Dimethylbenzimidazole + 0.00309647 Cobinamide + Biomass + 0.00309647 apo-ACP + 0.0250106 Peptidoglycan polymer (n-1 subunits) | cytosol | - | - | -
Peptidoglycan subunit synthesis | Undecaprenyl-diphospho-N-acetylmuramoyl--N-acetylglucosamine-L-ala-D-glu-meso-2-6-diaminopimeloyl-D-ala-D-ala + Peptidoglycan polymer (n-1 subunits) ⇌ Bactoprenyl diphosphate + Peptidoglycan polymer (n subunits) | cytosol | - | H845_RS14755 | -
isohexadecanoyl-glycerol-3-phosphate O-acyltransferase | Glycerol-3-phosphate + fa6coa → CoA + 1-isohexadecanoyl-sn-glycerol 3-phosphate | cytosol | 2.3.1.15 | H845_RS12085 and H845_RS10070 | -
14-methyl-pentadecanoyl-ACP:[acyl-carrier-protein] transferase | CoA + 2 H+ + 14-methyl-pentadecanoyl-ACP ⇌ fa6coa + ACP | cytosol | 2.3.1.0 | H845_RS04400 | -
[Acyl-carrier-protein] acetyltransferase | CoA + Myristoyl-ACP ⇌ Myristoyl-CoA + ACP | cytosol | - | H845_RS04400 | -
myristoyl-glycerol-3-phosphate O-acyltransferase | Glycerol-3-phosphate + Myristoyl-CoA → CoA + 1-tetradecanoyl-sn-glycerol 3-phosphate | cytosol | 2.3.1.15 | H845_RS12085 and H845_RS10070 | -
myristoyl-1-acylglycerol-3-phosphate O-acyltransferase | H+ + Myristoyl-CoA + 1-tetradecanoyl-sn-glycerol 3-phosphate → CoA + 1,2-ditetradecanoyl-sn-glycerol 3-phosphate | cytosol | 2.3.1.51 | H845_RS10370 and H845_RS13235 | -
stearyl-ACP:[acyl-carrier-protein] transferase | CoA + H+ + Octodecanoyl-ACP ⇌ strcoa + ACP | cytosol | 2.3.1.3 | H845_RS04400 | -
stearoyl-1-acylglycerol-3-phosphate O-acyltransferase | H+ + strcoa + 1-octadecanoyl-sn-glycerol 3-phosphate → CoA + 1,2-dioctadecanoyl-sn-glycerol 3-phosphate | cytosol | 2.3.1.51 | H845_RS10370 and H845_RS13235 | -
13-methyl-tetra-decanoyl-ACP:[acyl-carrier-protein] transferase | CoA + 2 H+ + 13-methyl-tetra-decanoyl-ACP ⇌ fa3coa + ACP | cytosol | 2.3.1.0 | H845_RS04400 | -
isopentadecanoyl-glycerol-3-phosphate O-acyltransferase | Glycerol-3-phosphate + fa3coa → CoA + 1-isopentadecanoyl-sn-glycerol 3-phosphate | cytosol | 2.3.1.15 | H845_RS12085 and H845_RS10070 | -
isopentadecanoyl-1-acylglycerol-3-phosphate O-acyltransferase | fa3coa + 1-isopentadecanoyl-sn-glycerol 3-phosphate → CoA + H+ + 1,2-diisopentadecanoyl-sn-glycerol 3-phosphate | cytosol | 2.3.1.51 | H845_RS10370 and H845_RS13235 | -
isopentadecanoyl-phosphatidate cytidylyltransferase | CTP + 1,2-diisopentadecanoyl-sn-glycerol 3-phosphate ⇌ PPi + H+ + CDP-1,2-diisopentadecanoylglycerol | cytosol | 2.7.7.41 | H845_RS02560 | -
isopentadecanoyl-CDPdiacylglycerol:sn-glycerol-3-phosphate 3-phosphatidyltransferase | Glycerol-3-phosphate + CDP-1,2-diisopentadecanoylglycerol ⇌ CMP + Diisopentadecanoylphosphatidylglycerophosphate | cytosol | 2.7.8.5 | H845_RS08785 | -
isopentadecanoyl-Phosphatidylglycerophosphate phosphohydrolase | H2O + Diisopentadecanoylphosphatidylglycerophosphate → Phosphate + H+ + Diisopentadecanoylphosphatidylglycerol | cytosol | 3.1.3.27 | H845_RS09165 | -
isopentadecanoyl-CDPdiacylglycerol-serine O-phosphatidyltransferase | L-Serine + CDP-1,2-diisopentadecanoylglycerol → CMP + 2 H+ + Diisopentadecanoylphosphatidylserine | cytosol | 2.7.8.8 | H845_RS10395 | -
isopentadecanoyl-phosphatidylserine decarboxylase | 2 H+ + Diisopentadecanoylphosphatidylserine ⇌ CO2 + Diisopentadecanoylphosphatidylethanolamine | cytosol | 4.1.1.65 | H845_RS10390 | -
2-methylbutanoyl-CoA:[acyl-carrier-protein] transferase | 2-Methylbutyryl-CoA + ACP ⇌ CoA + H+ + 2-methylbutyryl-ACP | cytosol | 2.3.1.0 | H845_RS04400 | -
4-methyl-3-oxo-hexanoyl-ACP:malonyl-[acyl-carrier-protein] C-acyltransferase (decarboxylating) | Malonyl-acyl-carrierprotein- + 2-methylbutyryl-ACP → CO2 + ACP + 4-methyl-3-oxo-hexanoyl-ACP | cytosol | 2.3.1.0 | H845_RS04415 and H845_RS10065 | -
2-methylpropionyl-CoA:[acyl-carrier-protein] transferase | Isobutyryl-CoA + ACP ⇌ CoA + H+ + isobutyryl-ACP | cytosol | 2.3.1.0 | H845_RS04400 | -
2-methylpropionyl-ACP:malonyl-[acyl-carrier-protein] C-acyltransferase (decarboxylating) | Malonyl-acyl-carrierprotein- + isobutyryl-ACP → CO2 + ACP + 4-methyl-3-oxo-pentanoyl-ACP | cytosol | 2.3.1.0 | H845_RS04415 and H845_RS10065 | -
14-methyl-hexa-decanoyl-ACP:[acyl-carrier-protein] transferase | CoA + 2 H+ + 14-methyl-hexa-decanoyl-ACP ⇌ fa12coa + ACP | cytosol | 2.3.1.0 | H845_RS04400 | -
anteisoheptadecanoyl-1-acylglycerol-3-phosphate O-acyltransferase | fa12coa + 1-anteisoheptadecanoyl-sn-glycerol 3-phosphate → CoA + H+ + 1,2-dianteisoheptadecanoyl-sn-glycerol 3-phosphate | cytosol | 2.3.1.51 | H845_RS10370 and H845_RS13235 | -
anteisoheptadecanoyl-phosphatidate cytidylyltransferase | CTP + 1,2-dianteisoheptadecanoyl-sn-glycerol 3-phosphate ⇌ PPi + H+ + CDP-1,2-dianteisoheptadecanoylglycerol | cytosol | 2.7.7.41 | H845_RS02560 | -
anteisoheptadecanoyl-CDPdiacylglycerol-serine O-phosphatidyltransferase | L-Serine + CDP-1,2-dianteisoheptadecanoylglycerol → CMP + 2 H+ + Dianteisoheptadecanoylphosphatidylserine | cytosol | 2.7.8.8 | H845_RS10395 | -
anteisoheptadecanoyl-phosphatidylserine decarboxylase | 2 H+ + Dianteisoheptadecanoylphosphatidylserine ⇌ CO2 + Dianteisoheptadecanoylphosphatidylethanolamine | cytosol | 4.1.1.65 | H845_RS10390 | -
anteisoheptadecanoyl-CDPdiacylglycerol:sn-glycerol-3-phosphate 3-phosphatidyltransferase | Glycerol-3-phosphate + CDP-1,2-dianteisoheptadecanoylglycerol ⇌ CMP + Dianteisoheptadecanoylphosphatidylglycerophosphate | cytosol | 2.7.8.5 | H845_RS08785 | -
anteisoheptadecanoyl-Phosphatidylglycerophosphate phosphohydrolase | H2O + Dianteisoheptadecanoylphosphatidylglycerophosphate → Phosphate + H+ + Dianteisoheptadecanoylphosphatidylglycerol | cytosol | 3.1.3.27 | H845_RS09165 | -
anteisoheptadecanoyl-glycerol-3-phosphate O-acyltransferase | Glycerol-3-phosphate + fa12coa → CoA + 1-anteisoheptadecanoyl-sn-glycerol 3-phosphate | cytosol | 2.3.1.15 | H845_RS12085 and H845_RS10070 | -
12-methyl-tetra-decanoyl-ACP:[acyl-carrier-protein] transferase | CoA + 2 H+ + 12-methyl-tetra-decanoyl-ACP ⇌ fa4coa + ACP | cytosol | 2.3.1.0 | H845_RS04400 | -
anteisopentadecanoyl-glycerol-3-phosphate O-acyltransferase | Glycerol-3-phosphate + fa4coa → CoA + 1-anteisopentadecanoyl-sn-glycerol 3-phosphate | cytosol | 2.3.1.15 | H845_RS12085 and H845_RS10070 | -
anteisopentadecanoyl-1-acylglycerol-3-phosphate O-acyltransferase | fa4coa + 1-anteisopentadecanoyl-sn-glycerol 3-phosphate → CoA + H+ + 1,2-dianteisopentadecanoyl-sn-glycerol 3-phosphate | cytosol | 2.3.1.51 | H845_RS10370 and H845_RS13235 | -
anteisopentadecanoyl-phosphatidate cytidylyltransferase | CTP + 1,2-dianteisopentadecanoyl-sn-glycerol 3-phosphate ⇌ PPi + H+ + CDP-1,2-dianteisopentadecanoylglycerol | cytosol | 2.7.7.41 | H845_RS02560 | -
anteisopentadecanoyl-CDPdiacylglycerol-serine O-phosphatidyltransferase | L-Serine + CDP-1,2-dianteisopentadecanoylglycerol → CMP + 2 H+ + Dianteisopentadecanoylphosphatidylserine | cytosol | 2.7.8.8 | H845_RS10395 | -
anteisopentadecanoyl-phosphatidylserine decarboxylase | 2 H+ + Dianteisopentadecanoylphosphatidylserine ⇌ CO2 + Dianteisopentadecanoylphosphatidylethanolamine | cytosol | 4.1.1.65 | H845_RS10390 | -
anteisopentadecanoyl-CDPdiacylglycerol:sn-glycerol-3-phosphate 3-phosphatidyltransferase | Glycerol-3-phosphate + CDP-1,2-dianteisopentadecanoylglycerol ⇌ CMP + Dianteisopentadecanoylphosphatidylglycerophosphate | cytosol | 2.7.8.5 | H845_RS08785 | -
anteisopentadecanoyl-Phosphatidylglycerophosphate phosphohydrolase | H2O + Dianteisopentadecanoylphosphatidylglycerophosphate → Phosphate + H+ + Dianteisopentadecanoylphosphatidylglycerol | cytosol | 3.1.3.27 | H845_RS09165 | -
12-methyl-tridecanoyl-ACP:[acyl-carrier-protein] transferase | CoA + 2 H+ + 12-methyl-tridecanoyl-ACP ⇌ fa1coa + ACP | cytosol | 2.3.1.0 | H845_RS04400 | -
isotetradecanoyl-1-acylglycerol-3-phosphate O-acyltransferase | fa1coa + 1-isotetradecanoyl-sn-glycerol 3-phosphate → CoA + H+ + 1,2-diisotetradecanoyl-sn-glycerol 3-phosphate | cytosol | 2.3.1.51 | H845_RS10370 and H845_RS13235 | -
isotetradecanoyl-phosphatidate cytidylyltransferase | CTP + 1,2-diisotetradecanoyl-sn-glycerol 3-phosphate ⇌ PPi + H+ + CDP-1,2-diisotetradecanoylglycerol | cytosol | 2.7.7.41 | H845_RS02560 | -
isotetradecanoyl-CDPdiacylglycerol-serine O-phosphatidyltransferase | L-Serine + CDP-1,2-diisotetradecanoylglycerol → CMP + 2 H+ + Diisotetradecanoylphosphatidylserine | cytosol | 2.7.8.8 | H845_RS10395 | -
isotetradecanoyl-phosphatidylserine decarboxylase | 2 H+ + Diisotetradecanoylphosphatidylserine ⇌ CO2 + Diisotetradecanoylphosphatidylethanolamine | cytosol | 4.1.1.65 | H845_RS10390 | -
isotetradecanoyl-CDPdiacylglycerol:sn-glycerol-3-phosphate 3-phosphatidyltransferase | Glycerol-3-phosphate + CDP-1,2-diisotetradecanoylglycerol ⇌ CMP + Diisotetradecanoylphosphatidylglycerophosphate | cytosol | 2.7.8.5 | H845_RS08785 | -
isotetradecanoyl-Phosphatidylglycerophosphate phosphohydrolase | H2O + Diisotetradecanoylphosphatidylglycerophosphate → Phosphate + H+ + Diisotetradecanoylphosphatidylglycerol | cytosol | 3.1.3.27 | H845_RS09165 | -
isotetradecanoyl-glycerol-3-phosphate O-acyltransferase | Glycerol-3-phosphate + fa1coa → CoA + 1-isotetradecanoyl-sn-glycerol 3-phosphate | cytosol | 2.3.1.15 | H845_RS12085 and H845_RS10070 | -
15-methyl-hexa-decanoyl-ACP:[acyl-carrier-protein] transferase | CoA + 2 H+ + 15-methyl-hexa-decanoyl-ACP ⇌ fa11coa + ACP | cytosol | 2.3.1.0 | H845_RS04400 | -
isoheptadecanoyl-glycerol-3-phosphate O-acyltransferase | Glycerol-3-phosphate + fa11coa → CoA + 1-isoheptadecanoyl-sn-glycerol 3-phosphate | cytosol | 2.3.1.15 | H845_RS12085 and H845_RS10070 | -
isoheptadecanoyl-1-acylglycerol-3-phosphate O-acyltransferase | fa11coa + 1-isoheptadecanoyl-sn-glycerol 3-phosphate → CoA + H+ + 1,2-diisoheptadecanoyl-sn-glycerol 3-phosphate | cytosol | 2.3.1.51 | H845_RS10370 and H845_RS13235 | -
isoheptadecanoyl-phosphatidate cytidylyltransferase | CTP + 1,2-diisoheptadecanoyl-sn-glycerol 3-phosphate ⇌ PPi + H+ + CDP-1,2-diisoheptadecanoylglycerol | cytosol | 2.7.7.41 | H845_RS02560 | -
isoheptadecanoyl-CDPdiacylglycerol-serine O-phosphatidyltransferase | L-Serine + CDP-1,2-diisoheptadecanoylglycerol → CMP + 2 H+ + Diisoheptadecanoylphosphatidylserine | cytosol | 2.7.8.8 | H845_RS10395 | -
isoheptadecanoyl-phosphatidylserine decarboxylase | 2 H+ + Diisoheptadecanoylphosphatidylserine ⇌ CO2 + Diisoheptadecanoylphosphatidylethanolamine | cytosol | 4.1.1.65 | H845_RS10390 | -
isoheptadecanoyl-CDPdiacylglycerol:sn-glycerol-3-phosphate 3-phosphatidyltransferase | Glycerol-3-phosphate + CDP-1,2-diisoheptadecanoylglycerol ⇌ CMP + Diisoheptadecanoylphosphatidylglycerophosphate | cytosol | 2.7.8.5 | H845_RS08785 | -
isoheptadecanoyl-Phosphatidylglycerophosphate phosphohydrolase | H2O + Diisoheptadecanoylphosphatidylglycerophosphate → Phosphate + H+ + Diisoheptadecanoylphosphatidylglycerol | cytosol | 3.1.3.27 | H845_RS09165 | -
3-methylbutanoyl-CoA:[acyl-carrier-protein] transferase | Isovaleryl-CoA + ACP ⇌ CoA + H+ + isovaleryl-ACP | cytosol | 2.3.1.0 | H845_RS04400 | -
3-methylbutanoyl-ACP:malonyl-[acyl-carrier-protein] C-acyltransferase (decarboxylating) | Malonyl-acyl-carrierprotein- + isovaleryl-ACP → CO2 + ACP + 5-methyl-3-oxo-hexanoyl-ACP | cytosol | 2.3.1.0 | H845_RS04415 and H845_RS10065 | -
5-methyl-3-oxo-hexanoyl-ACP:NADP+ oxidoreductase | NADPH + H+ + 5-methyl-3-oxo-hexanoyl-ACP ⇌ NADP + 5-methyl-3-hydroxy-hexanoyl-ACP | cytosol | 1.1.1.0 | H845_RS04405 and H845_RS06555 and H845_RS11685 and H845_RS03830 and H845_RS00845 and H845_RS06010 and H845_RS17135 and H845_RS05485 | -
5-methyl-3-hydroxy-hexanoyl-ACP hydro-lyase | 5-methyl-3-hydroxy-hexanoyl-ACP → H2O + 5-methyl-trans-hex-2-enoyl-ACP | cytosol | 4.2.1.0 | - | -
5-methyl-trans-hex-2-enoyl-ACP:NADP+ oxidoreductase (A-specific) | NADPH + H+ + 5-methyl-trans-hex-2-enoyl-ACP → NADP + 5-methyl-hexanoyl-ACP | cytosol | 1.3.1.0 | H845_RS11695 and H845_RS03855 and H845_RS08555 | -
5-methyl-hexanoyl-ACP:malonyl-[acyl-carrier-protein] C-acyltransferase (decarboxylating) | Malonyl-acyl-carrierprotein- + 5-methyl-hexanoyl-ACP → CO2 + ACP + 7-methyl-3-oxo-octanoyl-ACP | cytosol | 2.3.1.0 | H845_RS04415 and H845_RS10065 | -
7-methyl-3-oxo-octanoyl-ACP:NADP+ oxidoreductase | NADPH + H+ + 7-methyl-3-oxo-octanoyl-ACP ⇌ NADP + 7-methyl-3-hydroxy-octanoyl-ACP | cytosol | 1.1.1.0 | H845_RS04405 and H845_RS06555 and H845_RS11685 and H845_RS03830 and H845_RS00845 and H845_RS06010 and H845_RS17135 and H845_RS05485 | -
7-methyl-3-hydroxy-octanoyl-ACP hydro-lyase | 7-methyl-3-hydroxy-octanoyl-ACP → H2O + 7-methyl-trans-oct-2-enoyl-ACP | cytosol | 4.2.1.0 | - | -
7-methyl-trans-oct-2-enoyl-ACP:NAD+ oxidoreductase (A-specific) | NADH + H+ + 7-methyl-trans-oct-2-enoyl-ACP → NAD + 7-methyl-octanoyl-ACP | cytosol | 1.3.1.0 | H845_RS08375 and H845_RS06305 | -
7-methyl-octanoyl-ACP:malonyl-[acyl-carrier-protein] C-acyltransferase (decarboxylating) | Malonyl-acyl-carrierprotein- + 7-methyl-octanoyl-ACP → CO2 + ACP + 9-methyl-3-oxo-decanoyl-ACP | cytosol | 2.3.1.0 | H845_RS04415 and H845_RS10065 | -
9-methyl-3-oxo-decanoyl-ACP:NADP+ oxidoreductase | NADPH + H+ + 9-methyl-3-oxo-decanoyl-ACP ⇌ NADP + 9-methyl-3-hydroxy-decanoyl-ACP | cytosol | 1.1.1.0 | H845_RS04405 and H845_RS06555 and H845_RS11685 and H845_RS03830 and H845_RS00845 and H845_RS06010 and H845_RS17135 and H845_RS05485 | -
9-methyl-3-hydroxy-decanoyl-ACP hydro-lyase | 9-methyl-3-hydroxy-decanoyl-ACP → H2O + 9-methyl-trans-dec-2-enoyl-ACP | cytosol | 4.2.1.0 | - | -
9-methyl-trans-dec-2-enoyl-ACP:NAD+ oxidoreductase (A-specific) | NADH + H+ + 9-methyl-trans-dec-2-enoyl-ACP → NAD + 9-methyl-decanoyl-ACP | cytosol | 1.3.1.0 | H845_RS08375 and H845_RS06305 | -
9-methyl-decanoyl-ACP:malonyl-[acyl-carrier-protein] C-acyltransferase (decarboxylating) | Malonyl-acyl-carrierprotein- + 9-methyl-decanoyl-ACP → CO2 + ACP + 11-methyl-3-oxo-dodecanoyl-ACP | cytosol | 2.3.1.0 | H845_RS04415 and H845_RS10065 | -
11-methyl-3-oxo-dodecanoyl-ACP:NADP+ oxidoreductase | NADPH + H+ + 11-methyl-3-oxo-dodecanoyl-ACP ⇌ NADP + 11-methyl-3-hydroxy-dodecanoyl-ACP | cytosol | 1.1.1.0 | H845_RS04405 and H845_RS06555 and H845_RS11685 and H845_RS03830 and H845_RS00845 and H845_RS06010 and H845_RS17135 and H845_RS05485 | -
11-methyl-3-hydroxy-dodecanoyl-ACP hydro-lyase | 11-methyl-3-hydroxy-dodecanoyl-ACP → H2O + 11-methyl-trans-dodec-2-enoyl-ACP | cytosol | 4.2.1.0 | - | -
11-methyl-trans-dodec-2-enoyl-ACP:NAD+ oxidoreductase (A-specific) | NADH + H+ + 11-methyl-trans-dodec-2-enoyl-ACP → NAD + 11-methyl-dodecanoyl-ACP | cytosol | 1.3.1.0 | H845_RS08375 and H845_RS06305 | -
11-methyl-dodecanoyl-ACP:malonyl-[acyl-carrier-protein] C-acyltransferase (decarboxylating) | Malonyl-acyl-carrierprotein- + 11-methyl-dodecanoyl-ACP → CO2 + ACP + 13-methyl-3-oxo-tetra-decanoyl-ACP | cytosol | 2.3.1.0 | H845_RS04415 and H845_RS10065 | -
13-methyl-3-oxo-tetra-decanoyl-ACP:NADP+ oxidoreductase | NADPH + H+ + 13-methyl-3-oxo-tetra-decanoyl-ACP ⇌ NADP + 13-methyl-3-hydroxy-tetra-decanoyl-ACP | cytosol | 1.1.1.0 | H845_RS04405 and H845_RS11685 and H845_RS06555 and H845_RS03830 and H845_RS00845 and H845_RS06010 and H845_RS17135 and H845_RS05485 | -
13-methyl-3-hydroxy-tetra-decanoyl-ACP hydro-lyase | 13-methyl-3-hydroxy-tetra-decanoyl-ACP → H2O + 13-methyl-trans-tetra-dec-2-enoyl-ACP | cytosol | 4.2.1.0 | - | -
13-methyl-trans-tetra-dec-2-enoyl-ACP:NAD+ oxidoreductase (A-specific) | NADH + H+ + 13-methyl-trans-tetra-dec-2-enoyl-ACP → NAD + 13-methyl-tetra-decanoyl-ACP | cytosol | 1.3.1.0 | H845_RS08375 and H845_RS06305 | -
13-methyl-tetra-decanoyl-ACP:malonyl-[acyl-carrier-protein] C-acyltransferase (decarboxylating) | Malonyl-acyl-carrierprotein- + 13-methyl-tetra-decanoyl-ACP → CO2 + ACP + 15-methyl-3-oxo-hexa-decanoyl-ACP | cytosol | 2.3.1.0 | H845_RS04415 and H845_RS10065 | -
15-methyl-3-oxo-hexa-decanoyl-ACP:NADP+ oxidoreductase | NADPH + H+ + 15-methyl-3-oxo-hexa-decanoyl-ACP ⇌ NADP + 15-methyl-3-hydroxy-hexa-decanoyl-ACP | cytosol | 1.1.1.0 | H845_RS04405 and H845_RS06555 and H845_RS06010 and H845_RS03830 and H845_RS00845 and H845_RS11685 and H845_RS17135 and H845_RS05485 | -
15-methyl-3-hydroxy-hexa-decanoyl-ACP hydro-lyase | 15-methyl-3-hydroxy-hexa-decanoyl-ACP → H2O + 15-methyl-trans-hexa-dec-2-enoyl-ACP | cytosol | 4.2.1.0 | - | -
15-methyl-trans-hexa-dec-2-enoyl-ACP:NADP+ oxidoreductase (A-specific) | NADPH + H+ + 15-methyl-trans-hexa-dec-2-enoyl-ACP → NADP + 15-methyl-hexa-decanoyl-ACP | cytosol | 1.3.1.0 | H845_RS11695 and H845_RS03855 and H845_RS08555 | -
15-methyl-trans-hexa-dec-2-enoyl-ACP:NAD+ oxidoreductase (A-specific) | NADH + H+ + 15-methyl-trans-hexa-dec-2-enoyl-ACP → NAD + 15-methyl-hexa-decanoyl-ACP | cytosol | 1.3.1.0 | H845_RS08375 and H845_RS06305 | -
13-methyl-trans-tetra-dec-2-enoyl-ACP:NADP+ oxidoreductase (A-specific) | NADPH + H+ + 13-methyl-trans-tetra-dec-2-enoyl-ACP → NADP + 13-methyl-tetra-decanoyl-ACP | cytosol | 1.3.1.0 | H845_RS11695 and H845_RS03855 and H845_RS08555 | -
11-methyl-trans-dodec-2-enoyl-ACP:NADP+ oxidoreductase (A-specific) | NADPH + H+ + 11-methyl-trans-dodec-2-enoyl-ACP → NADP + 11-methyl-dodecanoyl-ACP | cytosol | 1.3.1.0 | H845_RS11695 and H845_RS03855 and H845_RS08555 | -
9-methyl-trans-dec-2-enoyl-ACP:NADP+ oxidoreductase (A-specific) | NADPH + H+ + 9-methyl-trans-dec-2-enoyl-ACP → NADP + 9-methyl-decanoyl-ACP | cytosol | 1.3.1.0 | H845_RS11695 and H845_RS03855 and H845_RS08555 | -
7-methyl-trans-oct-2-enoyl-ACP:NADP+ oxidoreductase (A-specific) | NADPH + H+ + 7-methyl-trans-oct-2-enoyl-ACP → NADP + 7-methyl-octanoyl-ACP | cytosol | 1.3.1.0 | H845_RS11695 and H845_RS03855 and H845_RS08555 | -
5-methyl-trans-hex-2-enoyl-ACP:NAD+ oxidoreductase (A-specific) | NADH + H+ + 5-methyl-trans-hex-2-enoyl-ACP → NAD + 5-methyl-hexanoyl-ACP | cytosol | 1.3.1.0 | H845_RS08375 and H845_RS06305 | -
4-methyl-3-oxo-pentanoyl-ACP:NADP+ oxidoreductase | NADPH + H+ + 4-methyl-3-oxo-pentanoyl-ACP ⇌ NADP + 4-methyl-3-hydroxy-pentanoyl-ACP | cytosol | 1.1.1.0 | H845_RS04405 and H845_RS06555 and H845_RS06010 and H845_RS03830 and H845_RS00845 and H845_RS11685 and H845_RS17135 and H845_RS05485 | -
4-methyl-3-oxo-hexanoyl-ACP:NADP+ oxidoreductase | NADPH + H+ + 4-methyl-3-oxo-hexanoyl-ACP ⇌ NADP + 4-methyl-3-hydroxy-hexanoyl-ACP | cytosol | 1.1.1.0 | H845_RS04405 and H845_RS06555 and H845_RS11685 and H845_RS03830 and H845_RS00845 and H845_RS06010 and H845_RS17135 and H845_RS05485 | -
4-methyl-3-hydroxy-hexanoyl-ACP hydro-lyase | 4-methyl-3-hydroxy-hexanoyl-ACP → H2O + 4-methyl-trans-hex-2-enoyl-ACP | cytosol | 4.2.1.0 | - | -
4-methyl-trans-hex-2-enoyl-ACP:NADP+ oxidoreductase (A-specific) | NADPH + H+ + 4-methyl-trans-hex-2-enoyl-ACP → NADP + 4-methyl-hexanoyl-ACP | cytosol | 1.3.1.0 | H845_RS11695 and H845_RS03855 and H845_RS08555 | -
4-methyl-hexanoyl-ACP:malonyl-[acyl-carrier-protein] C-acyltransferase (decarboxylating) | Malonyl-acyl-carrierprotein- + 4-methyl-hexanoyl-ACP → CO2 + ACP + 6-methyl-3-oxo-octanoyl-ACP | cytosol | 2.3.1.0 | H845_RS04415 and H845_RS10065 | -
6-methyl-3-oxo-octanoyl-ACP:NADP+ oxidoreductase | NADPH + H+ + 6-methyl-3-oxo-octanoyl-ACP ⇌ NADP + 6-methyl-3-hydroxy-octanoyl-ACP | cytosol | 1.1.1.0 | H845_RS04405 and H845_RS06555 and H845_RS06010 and H845_RS03830 and H845_RS00845 and H845_RS11685 and H845_RS17135 and H845_RS05485 | -
6-methyl-3-hydroxy-octanoyl-ACP hydro-lyase | 6-methyl-3-hydroxy-octanoyl-ACP → H2O + 6-methyl-trans-oct-2-enoyl-ACP | cytosol | 4.2.1.0 | - | -
6-methyl-trans-oct-2-enoyl-ACP:NAD+ oxidoreductase (A-specific) | NADH + H+ + 6-methyl-trans-oct-2-enoyl-ACP → NAD + 6-methyl-octanoyl-ACP | cytosol | 1.3.1.0 | H845_RS08375 and H845_RS06305 | -
6-methyl-octanoyl-ACP:malonyl-[acyl-carrier-protein] C-acyltransferase (decarboxylating) | Malonyl-acyl-carrierprotein- + 6-methyl-octanoyl-ACP → CO2 + ACP + 8-methyl-3-oxo-decanoyl-ACP | cytosol | 2.3.1.0 | H845_RS04415 and H845_RS10065 | -
8-methyl-3-oxo-decanoyl-ACP:NADP+ oxidoreductase | NADPH + H+ + 8-methyl-3-oxo-decanoyl-ACP ⇌ NADP + 8-methyl-3-hydroxy-decanoyl-ACP | cytosol | 1.1.1.0 | H845_RS04405 and H845_RS06555 and H845_RS06010 and H845_RS03830 and H845_RS00845 and H845_RS11685 and H845_RS17135 and H845_RS05485 | -
8-methyl-3-hydroxy-decanoyl-ACP hydro-lyase | 8-methyl-3-hydroxy-decanoyl-ACP → H2O + 8-methyl-trans-dec-2-enoyl-ACP | cytosol | 4.2.1.0 | - | -
8-methyl-trans-dec-2-enoyl-ACP:NAD+ oxidoreductase (A-specific) | NADH + H+ + 8-methyl-trans-dec-2-enoyl-ACP → NAD + 8-methyl-decanoyl-ACP | cytosol | 1.3.1.0 | H845_RS08375 and H845_RS06305 | -
8-methyl-decanoyl-ACP:malonyl-[acyl-carrier-protein] C-acyltransferase (decarboxylating) | Malonyl-acyl-carrierprotein- + 8-methyl-decanoyl-ACP → CO2 + ACP + 10-methyl-3-oxo-dodecanoyl-ACP | cytosol | 2.3.1.0 | H845_RS04415 and H845_RS10065 | -
10-methyl-3-oxo-dodecanoyl-ACP:NADP+ oxidoreductase | NADPH + H+ + 10-methyl-3-oxo-dodecanoyl-ACP ⇌ NADP + 10-methyl-3-hydroxy-dodecanoyl-ACP | cytosol | 1.1.1.0 | H845_RS04405 and H845_RS06555 and H845_RS06010 and H845_RS03830 and H845_RS00845 and H845_RS11685 and H845_RS17135 and H845_RS05485 | -
10-methyl-3-hydroxy-dodecanoyl-ACP hydro-lyase | 10-methyl-3-hydroxy-dodecanoyl-ACP → H2O + 10-methyl-trans-dodec-2-enoyl-ACP | cytosol | 4.2.1.0 | - | -
10-methyl-trans-dodec-2-enoyl-ACP:NADP+ oxidoreductase (A-specific) | NADPH + H+ + 10-methyl-trans-dodec-2-enoyl-ACP → NADP + 10-methyl-dodecanoyl-ACP | cytosol | 1.3.1.0 | H845_RS11695 and H845_RS03855 and H845_RS08555 | -
10-methyl-dodecanoyl-ACP:malonyl-[acyl-carrier-protein] C-acyltransferase (decarboxylating) | Malonyl-acyl-carrierprotein- + 10-methyl-dodecanoyl-ACP → CO2 + ACP + 12-methyl-3-oxo-tetra-decanoyl-ACP | cytosol | 2.3.1.0 | H845_RS04415 and H845_RS10065 | -